AGORA2 Escherichia coli KTE24: Glutamate metabolism
Organism: Escherichia coli KTE24
13 reactions and 25 genes.

- D-Glutamate ⇌ 5-Oxo-D-proline + Water in the cytosol. D-Glutamate hydro-lyase (cyclizing), encoded by WEG_RS06915.
- D-Glutamate ⇌ L-glutamate in the cytosol. glutamate racemase (EC 5.1.1.3), encoded by 1169343.3.4963.peg.
- 4-Aminobutanoate + 2-Oxoglutarate ⇌ L-glutamate + Succinic semialdehyde in the cytosol. 4-aminobutyrate transaminase (EC 2.6.1.19), encoded by WEG_RS06705 or WEG_RS18480.
- 2-Oxoglutarate + L-alanine ⇌ L-glutamate + Pyruvate in the cytosol. L-Alanine Transaminase (EC 2.6.1.2), encoded by 1169343.3.3023.peg.
- ATP + L-glutamate + proton ⇌ ADP + L-Glutamyl 1-phosphate in the cytosol. ATP:L-glutamate 1-phosphotransferase, encoded by WEG_RS05325 or WP_000111269.1.
- ATP + L-glutamate + Ammonium → ADP + L-glutamine + proton + hydrogenphosphate in the cytosol. Glutamine Synthetase (EC 6.3.1.2), encoded by 1169343.3.4813_18.peg.
- L-glutamine + Water → L-glutamate + Ammonium in the cytosol. glutaminase (EC 1.4.1.13, 1.4.7.1, 3.5.1.2, 3.5.1.38, 4.3.3.6, 6.3.4.2, 6.3.5.2, 6.3.5.4, 6.3.5.5), encoded by 1169343.3.1040.peg or 1169343.3.2211.peg.
- L-glutamate + proton → 4-Aminobutanoate + Carbon dioxide in the cytosol. Glutamate Decarboxylase (EC 4.1.1.15), encoded by (WEG_RS17690 or WEG_RS01965) or (WP_000978648.1 or WP_000671170.1 or WEG_RS01045 or WP_001295380.1).
- L-glutamate + Water + Nicotinamide adenine dinucleotide phosphate ⇌ 2-Oxoglutarate + proton + Nicotinamide adenine dinucleotide phosphate - reduced + Ammonium in the cytosol. glutamate dehydrogenase (NADP) (EC 1.4.1.4), encoded by 1169343.3.1311_8.peg.
- 2 L-glutamate + Nicotinamide adenine dinucleotide phosphate ⇌ 2-Oxoglutarate + L-glutamine + proton + Nicotinamide adenine dinucleotide phosphate - reduced in the cytosol. L-Glutamate:NADP+ oxidoreductase (transaminating) (EC 1.4.1.13), encoded by WEG_RS03550 and (WEG_RS06855 or WEG_RS03545).
- 2-Oxoglutarate + L-glutamine + proton + Nicotinamide adenine dinucleotide - reduced → 2 L-glutamate + Nicotinamide adenine dinucleotide in the cytosol. glutamate synthase (NADH2) (EC 1.4.1.13), encoded by 1169343.3.3185_2.peg or 1169343.3.3621_2.peg or 1169343.3.4061_1.peg or 1169343.3.4062_2.peg.
- 1-Pyrroline-5-carboxylate + 2 Water + Nicotinamide adenine dinucleotide → L-glutamate + proton + Nicotinamide adenine dinucleotide - reduced in the cytosol. 1-pyrroline-5-carboxylate dehydrogenase (EC 1.5.1.12), encoded by WEG_RS10075.
- L-Glutamate 5-semialdehyde + Water + Nicotinamide adenine dinucleotide → L-glutamate + 2 proton + Nicotinamide adenine dinucleotide - reduced in the cytosol. 1-pyrroline-5-carboxylate dehydrogenase (EC 1.5.1.12), encoded by WEG_RS10075.